Pathway: Alanine, aspartate and glutamate metabolism - Apibacter sp. B3706
KEGG pathway apic00250
Organism: Apibacter sp. B3706
Projected from a reference pathway through KEGG orthologs, so not all of it need apply to this organism.
Only part of this genome's gene assignments is listed here.
Class: Metabolism > Amino acid metabolism

Reactions
L-Aspartate => Fumarate. L-Aspartate <=> Fumarate + Ammonia (R00490, EC 4.3.1.1). Catalysed by aspartate ammonia-lyase: aspA (G8C41_07140).
L-Aspartate => N-(L-Arginino)succinate. ATP + L-Citrulline + L-Aspartate <=> AMP + Diphosphate + N-(L-Arginino)succinate (R01954, EC 6.3.4.5). Catalysed by argininosuccinate synthase: argG (G8C41_07670).
